28090.0 (lanl/friendlyNets): Glycine, serine and threonine metabolism
Organism: Acinetobacter lwoffii
25 reactions and 31 genes.
The model file names no subsystems; reactions are grouped by the subsystem or pathway that their identifiers have in BiGG, VMH, KEGG or MetaCyc, so a group may be only a fragment of its pathway.

1. ATP:L-aspartate 4-phosphotransferase (rxn00337_c0), EC 2.7.2.4
   ATP + L-Aspartate <-> 4-Phospho-L-aspartate + ADP  (cytosol)
   Genes: QKU21177.1

2. L-Aspartate-4-semialdehyde:NADP+ oxidoreductase (phosphorylating) (rxn01643_c0), EC 1.2.1.11
   NADPH + H+ + 4-Phospho-L-aspartate -> NADP + Phosphate + L-Aspartate4-semialdehyde  (cytosol)
   Genes: QKU22767.1

3. L-Homoserine:NAD+ oxidoreductase (rxn01301_c0), EC 1.1.1.3
   L-Homoserine + NAD <-> NADH + H+ + L-Aspartate4-semialdehyde  (cytosol)
   Genes: QKU20422.1

4. L-Homoserine:NADP+ oxidoreductase (rxn01302_c0), EC 1.1.1.3
   NADP + L-Homoserine <-> NADPH + H+ + L-Aspartate4-semialdehyde  (cytosol)
   Genes: QKU20422.1

5. ATP:(R)-glycerate 3-phosphotransferase (rxn01102_c0), EC 2.7.1.31
   Glycerate + ATP -> 3-Phosphoglycerate + ADP + H+  (cytosol)
   Genes: QKU22757.1

6. 3-Phospho-D-glycerate:NAD+ 2-oxidoreductase (rxn01101_c0), EC 1.1.1.95
   NAD + 3-Phosphoglycerate <-> 3-Phosphonooxypyruvate + NADH + H+  (cytosol)
   Genes: QKU20527.1 or QKU22823.1 or QKU21592.1

7. 3-Phosphoserine:2-oxoglutarate aminotransferase (rxn02914_c0), EC 2.6.1.52
   2-Oxoglutarate + phosphoserine <-> L-Glutamate + 3-Phosphonooxypyruvate  (cytosol)
   Genes: QKU21025.1 or QKU23234.1

8. glycine:oxygen oxidoreductase (deaminating) (rxn00269_c0), EC 1.4.3.19, 1.4.3.2, 1.4.3.3
   H2O + O2 + Glycine -> NH3 + H2O2 + Glyoxalate  (cytosol)
   Genes: QKU22426.1

9. Aminoacetone:oxygen oxidoreductase(deaminating)(flavin-containing) (rxn01833_c0), EC 1.4.3.21, 1.4.3.4
   Aminoacetone + H2O + O2 -> 2-Oxopropanal + NH3 + H2O2  (cytosol)
   Genes: QKU20042.1

10. D-Glycerate:NADP+ 2-oxidoreductase (rxn01013_c0), EC 1.1.1.79, 1.1.1.81
   NADP + Glycerate <-> Hydroxypyruvate + NADPH + H+  (cytosol)
   Genes: QKU21990.1

11. D-Glycerate:NAD+ 2-oxidoreductase (rxn01011_c0), EC 1.1.1.26, 1.1.1.29, 1.1.1.81
   NAD + Glycerate <-> NADH + H+ + Hydroxypyruvate  (cytosol)
   Genes: QKU21990.1

12. ATP:L-homoserine O-phosphotransferase (rxn01300_c0), EC 2.7.1.39
   ATP + L-Homoserine -> O-Phospho-L-homoserine + ADP + H+  (cytosol)
   Genes: QKU20024.1 or QKU22374.1 or QKU22934.1

13. O-phospho-L-homoserine phosphate-lyase (adding water;L-threonine-forming) (rxn01069_c0), EC 4.2.3.1, 4.2.99.2
   H2O + O-Phospho-L-homoserine -> Phosphate + L-Threonine  (cytosol)
   Genes: QKU20421.1

14. L-threonine ammonia-lyase (2-oxobutanoate-forming) (rxn00737_c0), EC 4.3.1.19
   L-Threonine -> 2-Oxobutyrate + NH3  (cytosol)
   Genes: QKU21785.1

15. O-phospho-L-serine phosphohydrolase (rxn00420_c0), EC 3.1.3.3
   phosphoserine + H2O -> Phosphate + L-Serine  (cytosol)
   Genes: QKU22374.1 or QKU21956.1 or QKU22784.1 or QKU20141.1

16. L-serine ammonia-lyase (rxn00165_c0), EC 4.2.1.13, 4.3.1.17, 4.3.1.19
   L-Serine -> Pyruvate + NH3  (cytosol)
   Genes: QKU21785.1

17. 5,10-Methylenetetrahydrofolate:glycine hydroxymethyltransferase (rxn00692_c0), EC 2.1.2.1
   H2O + Glycine + 5-10-Methylenetetrahydrofolate <-> Tetrahydrofolate + L-Serine  (cytosol)
   Genes: QKU21134.1

18. L-serine hydro-lyase [adding 1-C-(indol-3-yl)glycerol 3-phosphate; L-tryptophan and glyceraldehyde-3-phosphate-forming] (rxn01964_c0), EC 4.2.1.20
   L-Serine + Indoleglycerol phosphate -> H2O + L-Tryptophan + Glyceraldehyde3-phosphate  (cytosol)
   Genes: QKU22596.1 and QKU20730.1

19. L-serine hydro-lyase (adding homocysteine; L-cystathionine-forming) (rxn15167_c0), EC 4.2.1.22
   L-Serine + Homocysteine -> H2O + (2R)-2-azaniumyl-4-{[(2R)-2-azaniumyl-2-carboxylatoethyl]sulfanyl}butanoate  (cytosol)

20. CYSTAGLY-RXN (rxn30633_c0)
   H2O + (2R)-2-azaniumyl-4-{[(2R)-2-azaniumyl-2-carboxylatoethyl]sulfanyl}butanoate -> NH3 + L-Cysteine + 2-Oxobutyrate  (cytosol)

21. S-aminomethyldihydrolipoylprotein:(6S)-tetrahydrofolate aminomethyltransferase (ammonia-forming) (rxn06600_c0), EC 2.1.2.10
   S-Aminomethyldihydrolipoylprotein + Tetrahydrofolate -> NH3 + 5-10-Methylenetetrahydrofolate + Dihydrolipolprotein  (cytosol)
   Genes: QKU21490.1

22. dihydrolipoylprotein:NAD+ oxidoreductase (rxn06493_c0), EC 1.8.1.4
   Dihydrolipolprotein + NAD <-> Lipoylprotein + NADH + H+  (cytosol)
   Genes: QKU22982.1

23. choline dehydrogenase (rxn10770_c0), EC 1.1.1.1
   NAD + Choline <-> NADH + H+ + Betaine aldehyde  (cytosol)
   Genes: QKU20921.1 or QKU20260.1 or QKU21327.1 or QKU23105.1 or QKU21574.1

24. p-cumic alcohol:NAD+ oxidoreductase (rxn01867_c0), EC 1.2.1.8
   Betaine aldehyde + H2O + NAD -> BET + NADH + 2 H+  (cytosol)
   Genes: QKU21573.1

25. p-Cumic alcohol:NADP+ oxidoreductase (rxn01868_c0), EC 1.2.1.8
   H2O + NADP + Betaine aldehyde -> NADPH + 2 H+ + BET  (cytosol)
   Genes: QKU21573.1

Genes: QKU21573.1, QKU21785.1, QKU22982.1, QKU21177.1, QKU22757.1, QKU21134.1, QKU22426.1, QKU20042.1, QKU20422.1, QKU22767.1, QKU21990.1, QKU20024.1, QKU22374.1, QKU22934.1, QKU21956.1, QKU22784.1, QKU20141.1, QKU20421.1, QKU20527.1, QKU22823.1, QKU21592.1, QKU21490.1, QKU20921.1, QKU20260.1, QKU21327.1, QKU23105.1, QKU21574.1, QKU22596.1, QKU20730.1, QKU21025.1, QKU23234.1